One subsystem of Alcanivorax-pacificus (paromita98/RECONSTRUCTION-OF-GENOME-SCALE-METABOLIC-MODEL), a genome-scale metabolic model of Isoalcanivorax pacificus: 24 reactions and 9 genes.

reaction | equation | compartment | EC | gene rule | PMID
2,5-dioxopentanoate:NADP+ 5-oxidoreductase | H2O + NADP + 2,5-Dioxopentanoate <-> 2 H+ + 2-Oxoglutarate + NADPH | cytosol | 1.2.1.3, 1.1.1.70 | NZ_CP004387_1_122227_120842 or NZ_CP004387_1_1313440_1312046 or NZ_CP004387_1_1556292_1557737 or NZ_CP004387_1_1605592_1607118 or NZ_CP004387_1_2084304_2082997 or NZ_CP004387_1_2840648_2839215 or NZ_CP004387_1_773321_771885 | -
Acetaldehyde:NAD+ oxidoreductase | H2O + NAD + Acetaldehyde -> 2 H+ + NADH + Acetate | cytosol | 1.2.1.5 | NZ_CP004387_1_122227_120842 or NZ_CP004387_1_1313440_1312046 or NZ_CP004387_1_1556280_1557737 or NZ_CP004387_1_1605592_1607118 or NZ_CP004387_1_2084304_2082997 or NZ_CP004387_1_773321_771885 | -
3-aminopropanal:NAD+ oxidoreductase | 2 H+ + NADH + beta-Alanine <-> H2O + NAD + 3-Aminopropanal | cytosol | 1.2.1.5 | NZ_CP004387_1_122227_120842 or NZ_CP004387_1_1313440_1312046 or NZ_CP004387_1_1556280_1557737 or NZ_CP004387_1_1605592_1607118 or NZ_CP004387_1_2084304_2082997 or NZ_CP004387_1_773321_771885 | -
D-Glyceraldehyde:NAD+ oxidoreductase | H2O + NAD + D-Glyceraldehyde -> 2 H+ + NADH + Glycerate | cytosol | 1.2.1.3, 1.1.1.70 | NZ_CP004387_1_122227_120842 or NZ_CP004387_1_1313440_1312046 or NZ_CP004387_1_1556292_1557737 or NZ_CP004387_1_1605592_1607118 or NZ_CP004387_1_2084304_2082997 or NZ_CP004387_1_773321_771885 | -
4-Aminobutyraldehyde:NAD+ oxidoreductase | H2O + NADP + 4-Aminobutanal -> 2 H+ + NADPH + GABA | cytosol | 1.2.1.3, 1.1.1.70 | NZ_CP004387_1_122227_120842 or NZ_CP004387_1_1313440_1312046 or NZ_CP004387_1_1556292_1557737 or NZ_CP004387_1_1605592_1607118 or NZ_CP004387_1_2084304_2082997 or NZ_CP004387_1_773321_771885 | -
Tryptamine:oxygen oxidoreductase(deaminating)(flavin-containing) | H2O + O2 + Tryptamine -> NH3 + H2O2 + Indoleacetaldehyde | cytosol | 1.4.3.22 | - | -
Indole-3-acetaldehyde:NAD+ oxidoreductase | H2O + NAD + Indoleacetaldehyde <-> 2 H+ + NADH + Indoleacetate | cytosol | 1.2.1.3, 1.1.1.70 | NZ_CP004387_1_122227_120842 or NZ_CP004387_1_1313440_1312046 or NZ_CP004387_1_1556292_1557737 or NZ_CP004387_1_1605592_1607118 or NZ_CP004387_1_2084304_2082997 or NZ_CP004387_1_773321_771885 | -
4-aminobutanal:NAD+ 1-oxidoreductase | H2O + NAD + 4-Aminobutanal -> 2 H+ + NADH + GABA | cytosol | 1.2.1.3, 1.1.1.70 | NZ_CP004387_1_122227_120842 or NZ_CP004387_1_1313440_1312046 or NZ_CP004387_1_1556292_1557737 or NZ_CP004387_1_1605592_1607118 or NZ_CP004387_1_2084304_2082997 or NZ_CP004387_1_773321_771885 | -
2-Propyn-1-al:NAD+ oxidoreductase | H2O + NAD + 2-Propyn-1-al <-> 2 H+ + NADH + Propynoate | cytosol | 1.2.1.3, 1.1.1.70 | NZ_CP004387_1_122227_120842 or NZ_CP004387_1_1313440_1312046 or NZ_CP004387_1_1556292_1557737 or NZ_CP004387_1_1605592_1607118 or NZ_CP004387_1_2084304_2082997 or NZ_CP004387_1_773321_771885 | -
D-Glucuronolactone:NAD+ oxidoreductase | 2 H2O + NAD + Glucurone -> 3 H+ + NADH + D-Glucarate | cytosol | 1.2.1.3, 1.1.1.70 | NZ_CP004387_1_122227_120842 or NZ_CP004387_1_1313440_1312046 or NZ_CP004387_1_1556292_1557737 or NZ_CP004387_1_1605592_1607118 or NZ_CP004387_1_2084304_2082997 or NZ_CP004387_1_773321_771885 | -
4-Trimethylammoniobutanal:NAD+ 1-oxidoreductase | H2O + NAD + 4-Trimethylammoniobutanal <-> 2 H+ + NADH + gamma-butyrobetaine | cytosol | 1.2.1.47 | NZ_CP004387_1_122227_120842 or NZ_CP004387_1_1313383_1312028 or NZ_CP004387_1_1556292_1557737 or NZ_CP004387_1_1605592_1607118 or NZ_CP004387_1_2084304_2082997 or NZ_CP004387_1_2840648_2839215 or NZ_CP004387_1_773321_771885 | -
3,4-Dihydroxyphenylacetaldehyde:NAD+ oxidoreductase | H2O + NAD + Protocatechuatealdehyde <-> 2 H+ + NADH + Homoprotocatechuate | cytosol | 1.2.1.5 | NZ_CP004387_1_122227_120842 or NZ_CP004387_1_1313440_1312046 or NZ_CP004387_1_1556280_1557737 or NZ_CP004387_1_1605592_1607118 or NZ_CP004387_1_2084304_2082997 or NZ_CP004387_1_773321_771885 | -
(S)-Methylmalonate semialdehyde:NAD+ oxidoreductase | H2O + NAD + 3-Oxo-2-methylpropanoate <-> 2 H+ + NADH + Methylmalonate | cytosol | 1.2.1.3, 1.1.1.70 | NZ_CP004387_1_122227_120842 or NZ_CP004387_1_1313440_1312046 or NZ_CP004387_1_1556292_1557737 or NZ_CP004387_1_1605592_1607118 or NZ_CP004387_1_2084304_2082997 or NZ_CP004387_1_773321_771885 | -
Imidazole acetaldehyde:NAD+ oxidoreductase | H2O + NAD + Imidazole acetaldehyde <-> 2 H+ + NADH + 4-Imidazoleacetate | cytosol | 1.2.1.3, 1.1.1.70 | NZ_CP004387_1_122227_120842 or NZ_CP004387_1_1313440_1312046 or NZ_CP004387_1_1556292_1557737 or NZ_CP004387_1_1605592_1607118 or NZ_CP004387_1_2084304_2082997 or NZ_CP004387_1_773321_771885 | -
3alpha,7alpha-Dihydroxy-5beta-cholestan-26-al:NAD+ oxidoreductase | H2O + NAD + 3alpha,7alpha-Dihydroxy-5beta-cholestan-26-al <-> 2 H+ + NADH + 3alpha,7alpha-Dihydroxy-5beta-cholestanate | cytosol | 1.2.1.3, 1.1.1.70 | NZ_CP004387_1_122227_120842 or NZ_CP004387_1_1313440_1312046 or NZ_CP004387_1_1556292_1557737 or NZ_CP004387_1_1605592_1607118 or NZ_CP004387_1_2084304_2082997 or NZ_CP004387_1_773321_771885 | -
3,4-Dihydroxymandelaldehyde:NAD+ oxidoreductase | H2O + NAD + 3,4-Dihydroxymandelaldehyde <-> 2 H+ + NADH + Dihydroxymandelic acid | cytosol | 1.2.1.5 | NZ_CP004387_1_122227_120842 or NZ_CP004387_1_1313440_1312046 or NZ_CP004387_1_1556280_1557737 or NZ_CP004387_1_1605592_1607118 or NZ_CP004387_1_2084304_2082997 or NZ_CP004387_1_773321_771885 | -
3-Methoxy-4-hydroxyphenylglycolaldehyde:NAD+ oxidoreductase | H2O + NAD + 3-Methoxy-4-hydroxyphenylglycolaldehyde <-> 2 H+ + NADH + Vanillylmandelic acid | cytosol | 1.2.1.5 | NZ_CP004387_1_122227_120842 or NZ_CP004387_1_1313440_1312046 or NZ_CP004387_1_1556280_1557737 or NZ_CP004387_1_1605592_1607118 or NZ_CP004387_1_2084304_2082997 or NZ_CP004387_1_773321_771885 | -
5-Hydroxyindoleacetaldehyde:NAD+ oxidoreductase | H2O + NAD + 5-Hydroxyindoleacetaldehyde <-> 2 H+ + NADH + 5-Hydroxyindoleacetate | cytosol | 1.2.1.3, 1.1.1.70 | NZ_CP004387_1_122227_120842 or NZ_CP004387_1_1313440_1312046 or NZ_CP004387_1_1556292_1557737 or NZ_CP004387_1_1605592_1607118 or NZ_CP004387_1_2084304_2082997 or NZ_CP004387_1_773321_771885 | -
N4-Acetylaminobutanal:NAD+ oxidoreductase | H2O + NAD + N4-Acetylaminobutanal <-> 2 H+ + NADH + 4-Acetamidobutanoate | cytosol | 1.2.1.3, 1.1.1.70 | NZ_CP004387_1_122227_120842 or NZ_CP004387_1_1313440_1312046 or NZ_CP004387_1_1556292_1557737 or NZ_CP004387_1_1605592_1607118 or NZ_CP004387_1_2084304_2082997 or NZ_CP004387_1_773321_771885 | -
Chloroacetaldehyde:NAD+ oxidoreductase | H2O + NAD + 2-Chloroethanal <-> 2 H+ + NADH + Chloroacetic acid | cytosol | 1.2.1.3, 1.1.1.70 | NZ_CP004387_1_122227_120842 or NZ_CP004387_1_1313440_1312046 or NZ_CP004387_1_1556292_1557737 or NZ_CP004387_1_1605592_1607118 or NZ_CP004387_1_2084304_2082997 or NZ_CP004387_1_773321_771885 | -
Aldehyde:NAD+ oxidoreductase | H2O + NAD + Perillaldehyde <-> 2 H+ + NADH + Perillic acid | cytosol | 1.2.1.3, 1.1.1.70 | NZ_CP004387_1_122227_120842 or NZ_CP004387_1_1313440_1312046 or NZ_CP004387_1_1556292_1557737 or NZ_CP004387_1_1605592_1607118 or NZ_CP004387_1_2084304_2082997 or NZ_CP004387_1_773321_771885 | -
1-octanal dehydrogenase (NAD+) | H2O + NAD + octanal <-> 2 H+ + NADH + octanoate | cytosol | 1.2.1.3, 1.1.1.70 | NZ_CP004387_1_122227_120842 or NZ_CP004387_1_1313440_1312046 or NZ_CP004387_1_1556292_1557737 or NZ_CP004387_1_1605592_1607118 or NZ_CP004387_1_2084304_2082997 or NZ_CP004387_1_773321_771885 | -
fatty aldehyde dehydrogenase | H2O + NAD + 1-Octanal <-> 2 H+ + NADH + octanoate | cytosol | 1.2.1.3, 1.1.1.70 | NZ_CP004387_1_122227_120842 or NZ_CP004387_1_1313440_1312046 or NZ_CP004387_1_1556292_1557737 or NZ_CP004387_1_1605592_1607118 or NZ_CP004387_1_2084304_2082997 or NZ_CP004387_1_773321_771885 | -
3-Butyn-1-al:NAD+ oxidoreductase | H2O + NAD + 3-Butyn-1-al <-> 2 H+ + NADH + 3-Butynoate | cytosol | 1.2.1.3, 1.1.1.70 | NZ_CP004387_1_122227_120842 or NZ_CP004387_1_1313440_1312046 or NZ_CP004387_1_1556292_1557737 or NZ_CP004387_1_1605592_1607118 or NZ_CP004387_1_2084304_2082997 or NZ_CP004387_1_773321_771885 | -

Subsystem: dopamine degradation